Histidine Biosynthesis in Aquifex aeolicus VF5
Subsystem of Aquifex aeolicus VF5 SEED model (Fxe/biomodels), a genome-scale metabolic model of Aquifex aeolicus VF5. It holds 9 reactions and 8 genes.

reaction | equation | compartment | EC | gene rule | PMID
1-(5-Phospho-D-ribosyl)-ATP:pyrophosphate phosphoribosyl-transferase | ATP + PRPP -> PPi + Phosphoribosyl-ATP | cytosol | 2.4.2.17 | peg.1123 and peg.802 | -
Phosphoribosyl-ATP pyrophosphohydrolase | H2O + Phosphoribosyl-ATP -> PPi + Phosphoribosyl-AMP | cytosol | 3.6.1.31 | peg.1364 | -
1-(5-phospho-D-ribosyl)-AMP 1,6-hydrolase | H2O + Phosphoribosyl-AMP <-> phosphoribosylformiminoaicar-phosphate | cytosol | 3.5.4.19 | peg.1364 | -
Imidazole-glycerol-3-phosphate synthase | L-Glutamine + phosphoribulosylformimino-AICAR-phosphate -> L-Glutamate + H+ + D-erythro-imidazol-glycerol-phosphate + AICAR | cytosol | 2.4.2.- | peg.142 and peg.518 | -
histidinol-phosphate aminotransferase | 2-Oxoglutarate + L-histidinol-phosphate <-> L-Glutamate + imidazole acetol-phosphate | cytosol | 2.6.1.9 | peg.1441 | -
imidazoleglycerol-phosphate dehydratase | D-erythro-imidazol-glycerol-phosphate -> H2O + imidazole acetol-phosphate | cytosol | 4.2.1.19 | peg.30 | -
histidinol-phosphatase | H2O + L-histidinol-phosphate <-> Phosphate + H+ + L-Histidinol | cytosol | 3.1.3.15 | - | -
L-Histidinol:NAD+ oxidoreductase | NAD + L-Histidinol <-> NADH + H+ + L-Histidinal | cytosol | 1.1.1.23 | peg.552 | -
L-Histidinal:NAD+ oxidoreductase | H2O + NAD + L-Histidinal <-> NADH + 2 H+ + L-Histidine | cytosol | 1.1.1.23 | peg.552 | -